One subsystem of blankName (saracardoso/Metabolic_Models), a genome-scale metabolic model of Homo sapiens: 169 reactions and 205 genes (part 2 of 2).

84. MAR01161, EC 1.3.3.6
   5-oxo-12(R)-hydroxy-eicosa-(8E,10E,14Z)-trienoyl-CoA + O2 → 5-oxo-12(R)-hydroxy-eicosa-(2E,8E,10E,14Z)-tetraenoyl-CoA + H2O2  (mitochondria)
   Genes: ACOX3 or ACOX1
   Evidence: PMID 7649996

85. MAR01163, EC 4.2.1.17
   5-oxo-12(R)-hydroxy-eicosa-(2E,8E,10E,14Z)-tetraenoyl-CoA + H2O → 3(S),12(R)-dihydroxy-5-oxo-eicosa-(8E,10E,14Z)-trienoyl-CoA  (mitochondria)
   Genes: HADHA and EHHADH and ECHS1
   Evidence: PMID 7649996

86. MAR01165, EC 1.1.1.35, 1.1.1.211
   3(S),12(R)-dihydroxy-5-oxo-eicosa-(8E,10E,14Z)-trienoyl-CoA + NAD+ → 3,5-dioxo-12(R)-hydroxy-eicosa-(8E,10E,14Z)-trienoyl-CoA + H+ + NADH  (mitochondria)
   Genes: HSD17B10 and HADHA and HADH
   Evidence: PMID 7649996

87. MAR01167, EC 2.3.1.16, 1.1.1.211
   3,5-dioxo-12(R)-hydroxy-eicosa-(8E,10E,14Z)-trienoyl-CoA + CoA → 3-oxo-10(R)-hydroxy-octadeca-(6E,8E,12Z)-trienoyl-CoA + acetyl-CoA  (mitochondria)
   Genes: HADHA and HADHB and ACAA2
   Evidence: PMID 7649996

88. MAR01170, EC 3.1.2.2
   3-oxo-10(R)-hydroxy-octadeca-(6E,8E,12Z)-trienoyl-CoA + H2O → 3-oxo-10(R)-hydroxy-octadeca-(6E,8E,12Z)-trienoate + CoA + H+  (mitochondria)
   Genes: ACOT7 or ACOT2 or BAAT or ACOT4 or ACOT1 or ACOT6
   Evidence: PMID 11673457

89. MAR01162, EC 1.3.3.6
   5-oxo-12(R)-hydroxy-eicosa-(8E,10E,14Z)-trienoyl-CoA + O2 → 5-oxo-12(R)-hydroxy-eicosa-(2E,8E,10E,14Z)-tetraenoyl-CoA + H2O2  (peroxisome)
   Genes: ACOX3 or ACOX1
   Evidence: PMID 7649996

90. MAR01164, EC 4.2.1.17
   5-oxo-12(R)-hydroxy-eicosa-(2E,8E,10E,14Z)-tetraenoyl-CoA + H2O → 3(S),12(R)-dihydroxy-5-oxo-eicosa-(8E,10E,14Z)-trienoyl-CoA  (peroxisome)
   Genes: HADHA and EHHADH and ECI1 and ECI2
   Evidence: PMID 7649996

91. MAR01166, EC 1.1.1.35, 1.1.1.211
   3(S),12(R)-dihydroxy-5-oxo-eicosa-(8E,10E,14Z)-trienoyl-CoA + NAD+ → 3,5-dioxo-12(R)-hydroxy-eicosa-(8E,10E,14Z)-trienoyl-CoA + H+ + NADH  (peroxisome)
   Genes: ACAA1 and EHHADH and HSD17B4
   Evidence: PMID 7649996

92. MAR01168, EC 2.3.1.16
   3,5-dioxo-12(R)-hydroxy-eicosa-(8E,10E,14Z)-trienoyl-CoA + CoA → 3-oxo-10(R)-hydroxy-octadeca-(6E,8E,12Z)-trienoyl-CoA + acetyl-CoA  (peroxisome)
   Genes: ACAA1 and MYO5B
   Evidence: PMID 7649996

93. MAR01171, EC 3.1.2.2
   3-oxo-10(R)-hydroxy-octadeca-(6E,8E,12Z)-trienoyl-CoA + H2O → 3-oxo-10(R)-hydroxy-octadeca-(6E,8E,12Z)-trienoate + CoA + H+  (peroxisome)
   Genes: ACOT7 or ACOT2 or BAAT or ACOT4 or ACOT1 or ACOT6
   Evidence: PMID 11673457

94. MAR01186
   5-oxo-(6E)-12-epi-LTB4 ⇌ 5-oxo-12-HETE  (cytosol)
   Evidence: PMID 1326548, 7929234

95. MAR01190, EC 1.1.1.184
   5-oxo-(6E)-12-epi-LTB4 + H+ + NADPH ⇌ 6-trans-12-epi-LTB4 + NADP+  (cytosol)
   Genes: DHRS4 or CBR1 or CBR3
   Evidence: PMID 9694844

96. MAR01191, EC 1.1.1.184
   5-oxo-(6E)-12-epi-LTB4 + H+ + NADPH ⇌ 6-trans-12-epi-LTB4 + NADP+  (mitochondria)
   Genes: DHRS4 or CBR1 or CBR3
   Evidence: PMID 9694844

97. MAR01192, EC 1.1.1.184
   5-oxo-(6E)-12-epi-LTB4 + H+ + NADPH ⇌ 6-trans-12-epi-LTB4 + NADP+  (peroxisome)
   Genes: DHRS4 or CBR1 or CBR3
   Evidence: PMID 9694844

98. MAR01193, EC 1.14.14.1
   5-oxo-(6E)-12-epi-LTB4 + H+ + NADPH ⇌ 6,7-dihydro-5-oxo-12-epi-LTB4 + NADP+  (cytosol)
   Genes: CYP3A43 or CYP2D6 or CYP3A5 or CYP2C18 or CYP2E1 or CYP2J2 or CYP19A1 or CYP1B1 or CYP2C9 or CYP2C8 or CYP1A1 or CYP1A2 or CYP4B1 or CYP2U1 or CYP3A4 or CYP3A7 or CYP2C19 or CYP2S1 or CYP4F11 or CYP4Z1 or CYP4F12 or CYP4X1 or CYP4F8 or CYP2B6 or CYP2F1 or CYP2A13 or CYP2A7 or CYP2A6 or CYP3A7-CYP3A51P
   Evidence: PMID 9694844

99. MAR01197
   6,7-dihydro-12-epi-LTB4 + NADP+ ⇌ 6,7-dihydro-5-oxo-12-epi-LTB4 + H+ + NADPH  (cytosol)

100. MAR01200, EC 6.2.1.3
   5-oxo-12(S)-hydroxy-eicosa-(8E,10E,14Z)-trienoyl-CoA + AMP + PPi ⇌ 6,7-dihydro-5-oxo-12-epi-LTB4 + ATP + CoA  (cytosol)
   Genes: ACSL4 or ACSBG1 or ACSL3 or ACSBG2 or SLC27A2 or ACSL1 or ACSL6 or ACSL5 or MEIKIN
   Evidence: PMID 9784915

101. MAR01194, EC 1.14.14.1
   5-oxo-(6E)-12-epi-LTB4 + H+ + NADPH ⇌ 6,7-dihydro-5-oxo-12-epi-LTB4 + NADP+  (mitochondria)
   Genes: CYP3A43 or CYP2D6 or CYP3A5 or CYP2C18 or CYP2E1 or CYP2J2 or CYP19A1 or CYP1B1 or CYP2C9 or CYP2C8 or CYP1A1 or CYP1A2 or CYP4B1 or CYP2U1 or CYP3A4 or CYP3A7 or CYP2C19 or CYP2S1 or CYP4F11 or CYP4Z1 or CYP4F12 or CYP4X1 or CYP4F8 or CYP2B6 or CYP2F1 or CYP2A13 or CYP2A7 or CYP2A6 or CYP3A7-CYP3A51P
   Evidence: PMID 9694844

102. MAR01198
   6,7-dihydro-12-epi-LTB4 + NADP+ ⇌ 6,7-dihydro-5-oxo-12-epi-LTB4 + H+ + NADPH  (mitochondria)

103. MAR01201, EC 6.2.1.3
   5-oxo-12(S)-hydroxy-eicosa-(8E,10E,14Z)-trienoyl-CoA + AMP + PPi ⇌ 6,7-dihydro-5-oxo-12-epi-LTB4 + ATP + CoA  (mitochondria)
   Genes: ACSL4 or ACSBG1 or ACSL3 or ACSBG2 or SLC27A2 or ACSL1 or ACSL6 or ACSL5 or MEIKIN
   Evidence: PMID 9784915

104. MAR01195, EC 1.14.14.1
   5-oxo-(6E)-12-epi-LTB4 + H+ + NADPH ⇌ 6,7-dihydro-5-oxo-12-epi-LTB4 + NADP+  (endoplasmic reticulum)
   Genes: CYP3A43 or CYP2D6 or CYP3A5 or CYP2C18 or CYP2E1 or CYP2J2 or CYP19A1 or CYP1B1 or CYP2C9 or CYP2C8 or CYP1A1 or CYP1A2 or CYP4B1 or CYP2U1 or CYP3A4 or CYP3A7 or CYP2C19 or CYP2S1 or CYP4F11 or CYP4Z1 or CYP4F12 or CYP4X1 or CYP4F8 or CYP2B6 or CYP2F1 or CYP2A13 or CYP2A7 or CYP2A6 or CYP3A7-CYP3A51P
   Evidence: PMID 9694844

105. MAR01202, EC 6.2.1.3
   5-oxo-12(S)-hydroxy-eicosa-(8E,10E,14Z)-trienoyl-CoA + AMP + PPi ⇌ 6,7-dihydro-5-oxo-12-epi-LTB4 + ATP + CoA  (endoplasmic reticulum)
   Genes: ACSL4 or ACSBG1 or ACSL3 or ACSBG2 or SLC27A2 or ACSL1 or ACSL6 or ACSL5 or MEIKIN
   Evidence: PMID 9784915

106. MAR01196, EC 1.14.14.1
   5-oxo-(6E)-12-epi-LTB4 + H+ + NADPH ⇌ 6,7-dihydro-5-oxo-12-epi-LTB4 + NADP+  (peroxisome)
   Genes: CYP3A43 or CYP2D6 or CYP3A5 or CYP2C18 or CYP2E1 or CYP2J2 or CYP19A1 or CYP1B1 or CYP2C9 or CYP2C8 or CYP1A1 or CYP1A2 or CYP4B1 or CYP2U1 or CYP3A4 or CYP3A7 or CYP2C19 or CYP2S1 or CYP4F11 or CYP4Z1 or CYP4F12 or CYP4X1 or CYP4F8 or CYP2B6 or CYP2F1 or CYP2A13 or CYP2A7 or CYP2A6 or CYP3A7-CYP3A51P
   Evidence: PMID 9694844

107. MAR01199
   6,7-dihydro-12-epi-LTB4 + NADP+ ⇌ 6,7-dihydro-5-oxo-12-epi-LTB4 + H+ + NADPH  (peroxisome)

108. MAR01203, EC 6.2.1.3
   5-oxo-12(S)-hydroxy-eicosa-(8E,10E,14Z)-trienoyl-CoA + AMP + PPi ⇌ 6,7-dihydro-5-oxo-12-epi-LTB4 + ATP + CoA  (peroxisome)
   Genes: ACSL4 or ACSBG1 or ACSL3 or ACSBG2 or SLC27A2 or ACSL1 or ACSL6 or ACSL5 or MEIKIN
   Evidence: PMID 9784915

109. MAR01204, EC 1.3.3.6
   5-oxo-12(S)-hydroxy-eicosa-(8E,10E,14Z)-trienoyl-CoA + O2 → 5-oxo-12(S)-hydroxy-eicosa-(2E,8E,10E,14Z)-tetraenoyl-CoA + H2O2  (mitochondria)
   Genes: ACOX3 or ACOX1
   Evidence: PMID 7649996

110. MAR01206, EC 4.2.1.17
   5-oxo-12(S)-hydroxy-eicosa-(2E,8E,10E,14Z)-tetraenoyl-CoA + H2O → 3(S),12(S)-dihydroxy-5-oxo-eicosa-(8E,10E,14Z)-trienoyl-CoA  (mitochondria)
   Genes: HADHA and EHHADH and ECHS1
   Evidence: PMID 7649996

111. MAR01208, EC 1.1.1.35, 1.1.1.211
   3(S),12(S)-dihydroxy-5-oxo-eicosa-(8E,10E,14Z)-trienoyl-CoA + NAD+ → 3,5-dioxo-12(S)-hydroxy-eicosa-(8E,10E,14Z)-trienoyl-CoA + H+ + NADH  (mitochondria)
   Genes: HSD17B10 and HADHA and HADH
   Evidence: PMID 7649996

112. MAR01210, EC 2.3.1.16, 1.1.1.211
   3,5-dioxo-12(S)-hydroxy-eicosa-(8E,10E,14Z)-trienoyl-CoA + CoA → 3-oxo-10(S)-hydroxy-octadeca-(6E,8E,12Z)-trienoyl-CoA + acetyl-CoA  (mitochondria)
   Genes: HADHA and HADHB and ACAA2
   Evidence: PMID 7649996

113. MAR01212, EC 3.1.2.2
   3-oxo-10(S)-hydroxy-octadeca-(6E,8E,12Z)-trienoyl-CoA + H2O → 3-oxo-10(S)-hydroxy-octadeca-(6E,8E,12Z)-trienoate + CoA + H+  (mitochondria)
   Genes: ACOT7 or ACOT2 or BAAT or ACOT4 or ACOT1 or ACOT6
   Evidence: PMID 11673457

114. MAR01205, EC 1.3.3.6
   5-oxo-12(S)-hydroxy-eicosa-(8E,10E,14Z)-trienoyl-CoA + O2 → 5-oxo-12(S)-hydroxy-eicosa-(2E,8E,10E,14Z)-tetraenoyl-CoA + H2O2  (peroxisome)
   Genes: ACOX3 or ACOX1
   Evidence: PMID 7649996

115. MAR01207, EC 4.2.1.17
   5-oxo-12(S)-hydroxy-eicosa-(2E,8E,10E,14Z)-tetraenoyl-CoA + H2O → 3(S),12(S)-dihydroxy-5-oxo-eicosa-(8E,10E,14Z)-trienoyl-CoA  (peroxisome)
   Genes: HADHA and EHHADH and ECI1 and ECI2
   Evidence: PMID 7649996

116. MAR01209, EC 1.1.1.35, 1.1.1.211
   3(S),12(S)-dihydroxy-5-oxo-eicosa-(8E,10E,14Z)-trienoyl-CoA + NAD+ → 3,5-dioxo-12(S)-hydroxy-eicosa-(8E,10E,14Z)-trienoyl-CoA + H+ + NADH  (peroxisome)
   Genes: ACAA1 and EHHADH and HSD17B4
   Evidence: PMID 7649996

117. MAR01211, EC 2.3.1.16
   3,5-dioxo-12(S)-hydroxy-eicosa-(8E,10E,14Z)-trienoyl-CoA + CoA → 3-oxo-10(S)-hydroxy-octadeca-(6E,8E,12Z)-trienoyl-CoA + acetyl-CoA  (peroxisome)
   Genes: ACAA1 and MYO5B
   Evidence: PMID 7649996

118. MAR01213, EC 3.1.2.2
   3-oxo-10(S)-hydroxy-octadeca-(6E,8E,12Z)-trienoyl-CoA + H2O → 3-oxo-10(S)-hydroxy-octadeca-(6E,8E,12Z)-trienoate + CoA + H+  (peroxisome)
   Genes: ACOT7 or ACOT2 or BAAT or ACOT4 or ACOT1 or ACOT6
   Evidence: PMID 11673457

119. MAR01245, EC 1.1.1.184
   20-COOH-10,11-dihydro-LTB4 + NADP+ → 20-COOH-LTB4 + H+ + NADPH  (mitochondria)
   Genes: DHRS4 or CBR1 or CBR3
   Evidence: PMID 9862787, 8847485 Closed in the default model.

120. MAR01247
   20-COOH-LTB4 + CoA + FAD + H2O + NAD+ → 18-COOH-LTB4 + acetyl-CoA + FADH2 + H+ + NADH  (mitochondria)

121. MAR01249, EC 6.2.1.3
   20-COOH-LTB4 + ATP + CoA ⇌ 20-CoA-20-oxo-LTB4 + AMP + PPi  (mitochondria)
   Genes: ACSL4 or ACSBG1 or ACSL3 or ACSBG2 or SLC27A2 or ACSL1 or ACSL6 or ACSL5 or MEIKIN
   Evidence: PMID 9784915

122. MAR01253, EC 1.3.3.6
   20-CoA-20-oxo-LTB4 + O2 → (18E)-20-oxo-20-CoA-LTB4 + H2O2  (mitochondria)
   Genes: ACOX3 or ACOX1
   Evidence: PMID 12054595

123. MAR01255, EC 4.2.1.17
   (18E)-20-oxo-20-CoA-LTB4 + H2O → 20-CoA-20-oxo-18r-hydroxy-LTB4  (mitochondria)
   Genes: HADHA and EHHADH and ECHS1
   Evidence: PMID 12054595

124. MAR01257, EC 1.1.1.35, 1.1.1.211
   20-CoA-20-oxo-18r-hydroxy-LTB4 + NAD+ → 18,20-dioxo-20-CoA-LTB4 + H+ + NADH  (mitochondria)
   Genes: HSD17B10 and HADHA and HADH
   Evidence: PMID 12054595

125. MAR01259, EC 2.3.1.16, 1.1.1.211
   18,20-dioxo-20-CoA-LTB4 + CoA → 18-CoA-18-oxo-dinor-LTB4 + acetyl-CoA  (mitochondria)
   Genes: HADHA and HADHB and ACAA2
   Evidence: PMID 12054595

126. MAR01261, EC 3.1.2.2
   18-CoA-18-oxo-dinor-LTB4 + H2O → CoA + H+ + omega-carboxy-trinor-LTB4  (mitochondria)
   Genes: ACOT7 or ACOT2 or BAAT or ACOT4 or ACOT1 or ACOT6
   Evidence: PMID 11673457

127. MAR01246, EC 1.1.1.184
   20-COOH-10,11-dihydro-LTB4 + NADP+ → 20-COOH-LTB4 + H+ + NADPH  (peroxisome)
   Genes: DHRS4 or CBR1 or CBR3
   Evidence: PMID 9862787, 8847485 Closed in the default model.

128. MAR01251, EC 6.2.1.3
   20-COOH-LTB4 + ATP + CoA ⇌ 20-CoA-20-oxo-LTB4 + AMP + PPi  (peroxisome)
   Genes: ACSL4 or ACSBG1 or ACSL3 or ACSBG2 or SLC27A2 or ACSL1 or ACSL6 or ACSL5 or MEIKIN
   Evidence: PMID 9784915

129. MAR01254, EC 1.3.3.6
   20-CoA-20-oxo-LTB4 + O2 → (18E)-20-oxo-20-CoA-LTB4 + H2O2  (peroxisome)
   Genes: ACOX3 or ACOX1
   Evidence: PMID 12054595

130. MAR01256, EC 4.2.1.17
   (18E)-20-oxo-20-CoA-LTB4 + H2O → 20-CoA-20-oxo-18r-hydroxy-LTB4  (peroxisome)
   Genes: HADHA and EHHADH and ECI1 and ECI2
   Evidence: PMID 12054595

131. MAR01258, EC 1.1.1.35, 1.1.1.211
   20-CoA-20-oxo-18r-hydroxy-LTB4 + NAD+ → 18,20-dioxo-20-CoA-LTB4 + H+ + NADH  (peroxisome)
   Genes: ACAA1 and EHHADH and HSD17B4
   Evidence: PMID 12054595

132. MAR01260, EC 2.3.1.16
   18,20-dioxo-20-CoA-LTB4 + CoA → 18-CoA-18-oxo-dinor-LTB4 + acetyl-CoA  (peroxisome)
   Genes: ACAA1 and MYO5B
   Evidence: PMID 12054595

133. MAR01262, EC 3.1.2.2
   18-CoA-18-oxo-dinor-LTB4 + H2O → CoA + H+ + omega-carboxy-trinor-LTB4  (peroxisome)
   Genes: ACOT7 or ACOT2 or BAAT or ACOT4 or ACOT1 or ACOT6
   Evidence: PMID 11673457

134. MAR01250, EC 6.2.1.3
   20-COOH-LTB4 + ATP + CoA → 20-CoA-20-oxo-LTB4 + AMP + PPi  (endoplasmic reticulum)
   Genes: ACSL4 or ACSBG1 or ACSL3 or ACSBG2 or SLC27A2 or ACSL1 or ACSL6 or ACSL5 or MEIKIN
   Evidence: PMID 9784915 Closed in the default model.

135. MAR01264, EC 6.2.1.3
   10,11-dihydro-LTB4-CoA + AMP + PPi → 10,11-dihydro-LTB4 + ATP + CoA  (mitochondria)
   Genes: ACSL4 or ACSBG1 or ACSL3 or ACSBG2 or SLC27A2 or ACSL1 or ACSL6 or ACSL5 or MEIKIN
   Evidence: PMID 9784915 Closed in the default model.

136. MAR01265, EC 6.2.1.3
   10,11-dihydro-LTB4-CoA + AMP + PPi → 10,11-dihydro-LTB4 + ATP + CoA  (endoplasmic reticulum)
   Genes: ACSL4 or ACSBG1 or ACSL3 or ACSBG2 or SLC27A2 or ACSL1 or ACSL6 or ACSL5 or MEIKIN
   Evidence: PMID 9784915 Closed in the default model.

137. MAR01235, EC 1.14.13.30
   10,11-dihydro-LTB4 + H+ + NADPH + O2 → 20-OH-10,11-dihydro-LTB4 + H2O + NADP+  (endoplasmic reticulum)
   Genes: CYP4F11 or CYP4F22 or CYP4F2 or CYP4F8 or CYP4F3
   Evidence: PMID 9862787, 8244977 Closed in the default model.

138. MAR01237, EC 1.14.13.30
   20-OH-10,11-dihydro-LTB4 + H+ + NADPH + O2 → 10,11-dihydro-20-dihydroxy-LTB4 + H2O + NADP+  (endoplasmic reticulum)
   Genes: CYP4F11 or CYP4F22 or CYP4F2 or CYP4F8 or CYP4F3
   Evidence: PMID 9862787, 8244977

139. MAR01239, EC 1.14.13.30
   10,11-dihydro-20-dihydroxy-LTB4 + H+ + NADPH + O2 → 10,11-dihydro-20-trihydroxy-LTB4 + H2O + NADP+  (endoplasmic reticulum)
   Genes: CYP4F11 or CYP4F22 or CYP4F2 or CYP4F8 or CYP4F3
   Evidence: PMID 9862787, 8244977

140. MAR01266, EC 6.2.1.3
   10,11-dihydro-LTB4-CoA + AMP + PPi → 10,11-dihydro-LTB4 + ATP + CoA  (peroxisome)
   Genes: ACSL4 or ACSBG1 or ACSL3 or ACSBG2 or SLC27A2 or ACSL1 or ACSL6 or ACSL5 or MEIKIN
   Evidence: PMID 9784915 Closed in the default model.

141. MAR01270, EC 1.3.3.6
   10,11-dihydro-LTB4-CoA + O2 → 5(S),12(R)-dihydroxy-eicosa-2,8-trans-6,14-cis-tetraenoyl-CoA + H2O2  (mitochondria)
   Genes: ACOX3 or ACOX1
   Evidence: PMID 11368003, 9862787

142. MAR01272, EC 4.2.1.17
   5(S),12(R)-dihydroxy-eicosa-2,8-trans-6,14-cis-tetraenoyl-CoA + H2O → 3(S),5(S),12(R)-trihydroxy-eicosa-8-trans-6,14-cis-trienoyl-CoA  (mitochondria)
   Genes: HADHA and EHHADH and ECHS1
   Evidence: PMID 11368003, 9862787

143. MAR01274, EC 1.1.1.35, 1.1.1.211
   3(S),5(S),12(R)-trihydroxy-eicosa-8-trans-6,14-cis-trienoyl-CoA + NAD+ → 3-oxo-5(S),12(R)-dihydroxy-eicosa-8-trans-6,14-cis-trienoyl-CoA + H+ + NADH  (mitochondria)
   Genes: HSD17B10 and HADHA and HADH
   Evidence: PMID 11368003, 9862787

144. MAR01276, EC 2.3.1.16, 1.1.1.211
   3-oxo-5(S),12(R)-dihydroxy-eicosa-8-trans-6,14-cis-trienoyl-CoA + CoA → 3(S),10(R)-OH-octadeca-6-trans-4,12-cis-trienoyl-CoA + acetyl-CoA  (mitochondria)
   Genes: HADHA and HADHB and ACAA2
   Evidence: PMID 9862787, 11368003

145. MAR01278, EC 3.1.2.2
   3(S),10(R)-OH-octadeca-6-trans-4,12-cis-trienoyl-CoA + H2O → 3(S),10(R)-OH-octadeca-6-trans-4,12-cis-trienoate + CoA + H+  (mitochondria)
   Genes: ACOT7 or ACOT2 or BAAT or ACOT4 or ACOT1 or ACOT6
   Evidence: PMID 11673457

146. MAR01271, EC 1.3.3.6
   10,11-dihydro-LTB4-CoA + O2 → 5(S),12(R)-dihydroxy-eicosa-2,8-trans-6,14-cis-tetraenoyl-CoA + H2O2  (peroxisome)
   Genes: ACOX3 or ACOX1
   Evidence: PMID 11368003, 9862787

147. MAR01273, EC 4.2.1.17
   5(S),12(R)-dihydroxy-eicosa-2,8-trans-6,14-cis-tetraenoyl-CoA + H2O → 3(S),5(S),12(R)-trihydroxy-eicosa-8-trans-6,14-cis-trienoyl-CoA  (peroxisome)
   Genes: HADHA and EHHADH and ECI1 and ECI2
   Evidence: PMID 11368003, 9862787

148. MAR01275, EC 1.1.1.35, 1.1.1.211
   3(S),5(S),12(R)-trihydroxy-eicosa-8-trans-6,14-cis-trienoyl-CoA + NAD+ → 3-oxo-5(S),12(R)-dihydroxy-eicosa-8-trans-6,14-cis-trienoyl-CoA + H+ + NADH  (peroxisome)
   Genes: ACAA1 and EHHADH and HSD17B4
   Evidence: PMID 11368003, 9862787

149. MAR01277, EC 2.3.1.16
   3-oxo-5(S),12(R)-dihydroxy-eicosa-8-trans-6,14-cis-trienoyl-CoA + CoA → 3(S),10(R)-OH-octadeca-6-trans-4,12-cis-trienoyl-CoA + acetyl-CoA  (peroxisome)
   Genes: ACAA1 and MYO5B
   Evidence: PMID 9862787, 11368003

150. MAR01279, EC 3.1.2.2
   3(S),10(R)-OH-octadeca-6-trans-4,12-cis-trienoyl-CoA + H2O → 3(S),10(R)-OH-octadeca-6-trans-4,12-cis-trienoate + CoA + H+  (peroxisome)
   Genes: ACOT7 or ACOT2 or BAAT or ACOT4 or ACOT1 or ACOT6
   Evidence: PMID 11673457

151. MAR01280, EC 1.1.1.184
   10,11-dihydro-12-epi-LTB4 + NADP+ → 10,11-dihydro-12-oxo-LTB4 + H+ + NADPH  (cytosol)
   Genes: DHRS4 or CBR1 or CBR3 Closed in the default model.

152. MAR01281, EC 1.1.1.184
   10,11-dihydro-12-epi-LTB4 + NADP+ → 10,11-dihydro-12-oxo-LTB4 + H+ + NADPH  (mitochondria)
   Genes: DHRS4 or CBR1 or CBR3 Closed in the default model.

153. MAR01287, EC 1.14.13.34
   H+ + leukotriene E4 + NADPH + O2 → 20-hydroxy-LTE4 + H2O + NADP+  (peroxisome)
   Evidence: PMID 12054595

154. MAR01288, EC 1.1.1.1
   20-hydroxy-LTE4 + NAD+ → 20-oxo-LTE4 + H+ + NADH  (peroxisome)
   Genes: ADHFE1 or ADH6 or ADH1A or ADH7 or ADH1B or ADH5 or ADH4 or ADH1C
   Evidence: PMID 12054595

155. MAR01289, EC 1.2.1.3
   20-oxo-LTE4 + H2O + NAD+ → 20-COOH-LTE4 + 2 H+ + NADH  (peroxisome)
   Genes: ALDH3A2 or ALDH2 or ALDH1B1 or ALDH9A1 or ALDH7A1
   Evidence: PMID 12054595

156. MAR01290, EC 6.2.1.3
   20-COOH-LTE4-CoA + AMP + PPi ⇌ 20-COOH-LTE4 + ATP + CoA  (peroxisome)
   Genes: ACSL4 or ACSBG1 or ACSL3 or ACSBG2 or SLC27A2 or ACSL1 or ACSL6 or ACSL5 or MEIKIN
   Evidence: PMID 9784915

157. MAR01291, EC 1.3.3.6
   20-COOH-LTE4-CoA + O2 → (18E)-20-oxo-20-CoA-LTE4 + H2O2  (peroxisome)
   Genes: ACOX3 or ACOX1
   Evidence: PMID 12054595

158. MAR01292, EC 4.2.1.17
   (18E)-20-oxo-20-CoA-LTE4 + H2O → 18(R)-hydroxy-20-oxo-20-CoA-LTE4  (peroxisome)
   Genes: HADHA and EHHADH and ECI1 and ECI2
   Evidence: PMID 12054595

159. MAR01293, EC 1.1.1.35, 1.1.1.211
   18(R)-hydroxy-20-oxo-20-CoA-LTE4 + NAD+ → 20-COOH-18-oxo-LTE4-CoA + H+ + NADH  (peroxisome)
   Genes: ACAA1 and EHHADH and HSD17B4
   Evidence: PMID 12054595, 12054595

160. MAR01294, EC 2.3.1.16
   20-COOH-18-oxo-LTE4-CoA + CoA → acetyl-CoA + omega-COOH-dinor-LTE4-CoA  (peroxisome)
   Genes: ACAA1 and MYO5B
   Evidence: PMID 12054595

161. MAR01295, EC 3.1.2.2
   18-COOH-LTE4 + CoA + H+ ⇌ H2O + omega-COOH-dinor-LTE4-CoA  (peroxisome)
   Genes: ACOT7 or ACOT2 or BAAT or ACOT4 or ACOT1 or ACOT6
   Evidence: PMID 11673457

162. MAR01296, EC 1.3.3.6
   O2 + omega-COOH-dinor-LTE4-CoA → 18-COOH-(16E)-dinor-LTE5-CoA + H2O2  (peroxisome)
   Genes: ACAA1 or ACOX3 or ACOX1 or ACOX2
   Evidence: PMID 12054595

163. MAR01297, EC 1.3.1.34
   18-COOH-(15E)-dinor-LTE4-CoA + NADP+ ⇌ 18-COOH-(16E)-dinor-LTE5-CoA + H+ + NADPH  (peroxisome)
   Genes: DECR1 or DECR2
   Evidence: PMID 12054595

164. MAR01298, EC 5.3.3.8
   16e-18-oxo-18-CoA-dinor-LTE4 ⇌ 18-COOH-(15E)-dinor-LTE4-CoA  (peroxisome)
   Genes: HADHA and EHHADH and ECI1 and ECI2
   Evidence: PMID 12054595

165. MAR01299, EC 4.2.1.17
   16e-18-oxo-18-CoA-dinor-LTE4 + H2O → 16(S)-hydroxy-18-oxo-18-CoA-LTE4  (peroxisome)
   Genes: HADHA and EHHADH and ECI1 and ECI2
   Evidence: PMID 12054595

166. MAR01300, EC 1.1.1.35, 1.1.1.211
   16(S)-hydroxy-18-oxo-18-CoA-LTE4 + NAD+ → 16,18-oxo-18-CoA-dinor-LTE4 + H+ + NADH  (peroxisome)
   Genes: ACAA1 and EHHADH and HSD17B4
   Evidence: PMID 12054595, 12054595

167. MAR01301, EC 2.3.1.16
   16e-18-oxo-18-CoA-dinor-LTE4 + CoA + H2O → acetyl-CoA + 5 H+ + omega-COOH-tetranor-LTE3-CoA  (peroxisome)
   Genes: ACAA1 and MYO5B

168. MAR01303, EC 1.3.3.6
   3 H+ + O2 + omega-COOH-tetranor-LTE3-CoA → (13E)-tetranor-16-oxo-16-CoA-LTE4 + H2O2  (peroxisome)
   Genes: ACOX3 or ACOX1

169. MAR01304, EC 3.1.2.2
   (13E)-tetranor-16-oxo-16-CoA-LTE4 + H2O → (13E)-tetranor-16-carboxy-LTE4 + CoA + H+  (peroxisome)
   Genes: ACOT7 or ACOT2 or BAAT or ACOT4 or ACOT1 or ACOT6
   Evidence: PMID 11673457

Subsystem: Leukotriene metabolism